Valine, leucine and isoleucine biosynthesis - Klebsiella pneumoniae subsp. pneumoniae KPR0928
KEGG pathway kpq00290
Organism: Klebsiella pneumoniae subsp. pneumoniae KPR0928 (Prokaryotes > Bacteria > Enterobacteria > Klebsiella)
The steps and any description are KEGG's general ones. This genome's genes are matched to them by orthology.
Class: Metabolism > Amino acid metabolism

## Valine/isoleucine biosynthesis, pyruvate => valine / 2-oxobutanoate => isoleucine (module M00019, complete in this genome)
1) Pyruvate => (S)-2-Acetolactate. (S)-2-Acetolactate + CO2 <=> 2 Pyruvate (R00226, EC 2.2.1.6). Catalysed by acetolactate synthase I/II/III large subunit: KPR0928_00615, KPR0928_04045, KPR0928_14990, KPR0928_20205, KPR0928_21555, KPR0928_25575; acetolactate synthase I/III small subunit: ilvH (KPR0928_04050), KPR0928_25570; acetolactate synthase II small subunit: ilvM (KPR0928_00620).
2) (S)-2-Acetolactate <=> 3-Hydroxy-3-methyl-2-oxobutanoic acid (R05071, EC 1.1.1.86). Catalysed by ketol-acid reductoisomerase: KPR0928_00645.
3) 3-Hydroxy-3-methyl-2-oxobutanoic acid <=> (R)-2,3-Dihydroxy-3-methylbutanoate. (R)-2,3-Dihydroxy-3-methylbutanoate + NADP+ <=> 3-Hydroxy-3-methyl-2-oxobutanoic acid + NADPH + H+ (R04440, EC 1.1.1.86). Catalysed by ketol-acid reductoisomerase: KPR0928_00645.
Alternative to steps 2-3: (S)-2-Acetolactate => (R)-2,3-Dihydroxy-3-methylbutanoate. (R)-2,3-Dihydroxy-3-methylbutanoate + NADP+ <=> (S)-2-Acetolactate + NADPH + H+ (R04439, EC 1.1.1.86). Catalysed by ketol-acid reductoisomerase: KPR0928_00645.
4) (R)-2,3-Dihydroxy-3-methylbutanoate => 3-Methyl-2-oxobutanoic acid. (R)-2,3-Dihydroxy-3-methylbutanoate <=> 3-Methyl-2-oxobutanoic acid + H2O (R04441, EC 4.2.1.9). Catalysed by dihydroxy-acid dehydratase: KPR0928_00630.
5) 3-Methyl-2-oxobutanoic acid => L-Valine. L-Valine + 2-Oxoglutarate <=> 3-Methyl-2-oxobutanoic acid + L-Glutamate (R01214, EC 2.6.1.42). Catalysed by branched-chain amino acid aminotransferase: KPR0928_00625.
6) New starting compound: 2-Oxobutanoate => (S)-2-Aceto-2-hydroxybutanoate. Pyruvate + 2-Oxobutanoate <=> (S)-2-Aceto-2-hydroxybutanoate + CO2 (R08648, EC 2.2.1.6). Catalysed by acetolactate synthase I/II/III large subunit: KPR0928_00615, KPR0928_04045, KPR0928_14990, KPR0928_20205, KPR0928_21555, KPR0928_25575; acetolactate synthase I/III small subunit: ilvH, KPR0928_25570; acetolactate synthase II small subunit: ilvM.
7) (S)-2-Aceto-2-hydroxybutanoate <=> (R)-3-Hydroxy-3-methyl-2-oxopentanoate (R05069, EC 1.1.1.86). Catalysed by ketol-acid reductoisomerase: KPR0928_00645.
8) (R)-3-Hydroxy-3-methyl-2-oxopentanoate <=> (R)-2,3-Dihydroxy-3-methylpentanoate. (R)-2,3-Dihydroxy-3-methylpentanoate + NADP+ <=> (R)-3-Hydroxy-3-methyl-2-oxopentanoate + NADPH + H+ (R05068, EC 1.1.1.86). Catalysed by ketol-acid reductoisomerase: KPR0928_00645.
9) (R)-2,3-Dihydroxy-3-methylpentanoate => (S)-3-Methyl-2-oxopentanoic acid. (R)-2,3-Dihydroxy-3-methylpentanoate <=> (S)-3-Methyl-2-oxopentanoic acid + H2O (R05070, EC 4.2.1.9). Catalysed by dihydroxy-acid dehydratase: KPR0928_00630.
10) (S)-3-Methyl-2-oxopentanoic acid => L-Isoleucine. L-Isoleucine + 2-Oxoglutarate <=> (S)-3-Methyl-2-oxopentanoic acid + L-Glutamate (R02199, EC 2.6.1.42). Catalysed by branched-chain amino acid aminotransferase: KPR0928_00625.

## Leucine biosynthesis, 2-oxoisovalerate => 2-oxoisocaproate (module M00432, complete in this genome)
1) 3-Methyl-2-oxobutanoic acid + Acetyl-CoA => alpha-Isopropylmalate. alpha-Isopropylmalate + CoA <=> Acetyl-CoA + 3-Methyl-2-oxobutanoic acid + H2O (R01213, EC 2.3.3.13). Catalysed by 2-isopropylmalate synthase: KPR0928_04035, KPR0928_19855.
2) alpha-Isopropylmalate <=> (2R,3S)-3-Isopropylmalate. alpha-Isopropylmalate <=> 2-Isopropylmaleate + H2O (R03968, EC 4.2.1.33). Catalysed by 3-isopropylmalate/(R)-2-methylmalate dehydratase large subunit: KPR0928_04025; 3-isopropylmalate/(R)-2-methylmalate dehydratase small subunit: leuD (KPR0928_04020). Then: (2R,3S)-3-Isopropylmalate <=> 2-Isopropylmaleate + H2O (R04001, EC 4.2.1.33). Catalysed by 3-isopropylmalate/(R)-2-methylmalate dehydratase large subunit: KPR0928_04025; 3-isopropylmalate/(R)-2-methylmalate dehydratase small subunit: leuD.
3) (2R,3S)-3-Isopropylmalate => 4-Methyl-2-oxopentanoate. (2R,3S)-3-Isopropylmalate + NAD+ <=> (2S)-2-Isopropyl-3-oxosuccinate + NADH + H+ (R04426, EC 1.1.1.85). Catalysed by 3-isopropylmalate dehydrogenase: KPR0928_04030. Then: 4-Methyl-2-oxopentanoate + CO2 <=> (2S)-2-Isopropyl-3-oxosuccinate (R01652). Non-enzymatic.

## Isoleucine biosynthesis, pyruvate => 2-oxobutanoate (module M00535, partly present)
1) Pyruvate => (R)-2-Methylmalate. Reaction R07399. No gene is listed for this step.
2) (R)-2-Methylmalate => 2-Methylmaleate. (R)-2-Methylmalate <=> 2-Methylmaleate + H2O (R03896, EC 4.2.1.35). Catalysed by 3-isopropylmalate/(R)-2-methylmalate dehydratase large subunit: KPR0928_04025; 3-isopropylmalate/(R)-2-methylmalate dehydratase small subunit: leuD.
3) 2-Methylmaleate => D-erythro-3-Methylmalate. 2-Methylmaleate + H2O <=> D-erythro-3-Methylmalate (R03898, EC 4.2.1.35). Catalysed by 3-isopropylmalate/(R)-2-methylmalate dehydratase large subunit: KPR0928_04025; 3-isopropylmalate/(R)-2-methylmalate dehydratase small subunit: leuD.
4) D-erythro-3-Methylmalate => 2-Oxobutanoate. 2-Oxobutanoate + CO2 + NADH + H+ <=> D-erythro-3-Methylmalate + NAD+ (R00994, EC 1.1.1.85). Catalysed by 3-isopropylmalate dehydrogenase: KPR0928_04030.

## Further reactions
L-Threonine => 2-Oxobutanoate. L-Threonine <=> 2-Oxobutanoate + Ammonia (R00996, EC 4.3.1.19). Catalysed by threonine dehydratase: KPR0928_00635, KPR0928_16200.
3-Methyl-2-oxobutanoic acid <=> L-Valine. L-Valine + Pyruvate <=> 3-Methyl-2-oxobutanoic acid + L-Alanine (R01215, EC 2.6.1.66). Catalysed by valine--pyruvate aminotransferase: avtA (KPR0928_24875); alanine-synthesizing transaminase: KPR0928_18310.
L-Leucine <=> 4-Methyl-2-oxopentanoate. L-Leucine + 2-Oxoglutarate <=> 4-Methyl-2-oxopentanoate + L-Glutamate (R01090, EC 2.6.1.42). Catalysed by branched-chain amino acid aminotransferase: KPR0928_00625.

## Modules complete in this genome
Valine/isoleucine biosynthesis, pyruvate => valine / 2-oxobutanoate => isoleucine (M00019)
Isoleucine biosynthesis, threonine => 2-oxobutanoate => isoleucine (M00570)
Leucine biosynthesis, 2-oxoisovalerate => 2-oxoisocaproate (M00432)
